Peptidoglycan Metabolism in an organism or community that the file does not name
Subsystem of rBioNetDB (TheMEMOLab/SalmonMicrobialGenomeAtlas_SMGA), a genome-scale metabolic model of an organism or community that the file does not name. It holds 8 reactions.
The model file names no subsystems; reactions are grouped by the subsystem or pathway that their identifiers have in BiGG, VMH, KEGG or MetaCyc, so a group may be only a fragment of its pathway.

1. Phospho-N-acetylmuramoyl-pentapeptide-transferase (gamma-glutamate) (PAPPT2), EC 2.7.8.13
   Undecaprenyl phosphate + UDP-N-acetylmuramoyl-L-alanyl-gamma-D-glutamyl-L-lysyl-D-alanyl-D-alanine -> UMP C9H11N2O9P + Undecaprenyl-diphospho-N-acetylmuramoyl-L-alanyl-gamma-D-glutamyl-L-lysyl-D-alanyl-D-alanine  (cytosol)

2. UDP-N-acetylglucosamine-N-acetylmuramyl-(pentapeptide)pyrophosphoryl-undecaprenol N-acetylglucosamine transferase (UAGPT2), EC 2.4.1.227
   UDP-N-acetyl-D-glucosamine + Undecaprenyl-diphospho-N-acetylmuramoyl-L-alanyl-gamma-D-glutamyl-L-lysyl-D-alanyl-D-alanine -> H+ + UDP C9H11N2O12P2 + Undecaprenyl-diphospho-N-acetylmuramoyl-(N-acetylglucosamine)-L-alanyl-gamma-D-glutamyl-L-lysyl-D-alanyl-D-alanine  (cytosol)

3. Glutamine synthetase (uaaGgla) (GLNSP2), EC 6.3.1.2, 6.3.5.-
   ATP C10H12N5O13P3 + Ammonium + Undecaprenyl-diphospho-N-acetylmuramoyl-(N-acetylglucosamine)-L-alanyl-gamma-D-glutamyl-L-lysyl-D-alanyl-D-alanine -> H+ + ADP C10H12N5O10P2 + Phosphate + Undecaprenyl-diphospho-N-acetylmuramoyl-(N-acetylglucosamine)-L-alanyl-D-isoglutaminyl-L-lysyl-D-alanyl-D-alanine  (cytosol)

4. Peptidoglycan subunit synthesis (PPTGS)
   Undecaprenyl-diphospho-N-acetylmuramoyl-(N-acetylglucosamine)-L-ala-D-glu-meso-2,6-diaminopimeloyl-D-ala-D-ala -> H+ + Undecaprenyl diphosphate + Peptidoglycan subunit of Escherichia coli  (cytosol)

5. UDP N acetylglucosamine N acetylmuramyl pentapeptide pyrophosphoryl undecaprenol N acetylglucosamine transferase (UAGPT1), EC 2.4.1.227
   UDP-N-acetyl-D-glucosamine + Undecaprenyl-diphospho-N-acetylmuramoyl-L-alanyl-D-glutamyl-L-lysyl-D-alanyl-D-alanine -> H+ + UDP C9H11N2O12P2 + Undecaprenyl-diphospho-N-acetylmuramoyl-(N-acetylglucosamine)-L-alanyl-D-glutamyl-L-lysyl-D-alanyl-D-alanine  (cytosol)

6. GLNSP1, EC 6.3.1.2
   ATP C10H12N5O13P3 + Ammonium + Undecaprenyl-diphospho-N-acetylmuramoyl-(N-acetylglucosamine)-L-alanyl-D-glutamyl-L-lysyl-D-alanyl-D-alanine -> H+ + ADP C10H12N5O10P2 + Phosphate + Undecaprenyl-diphospho-N-acetylmuramoyl-(N-acetylglucosamine)-L-alanyl-D-glutaminyl-L-lysyl-D-alanyl-D-alanine  (cytosol)

7. UGMAS
   ATP C10H12N5O13P3 + L-Alanine + UDP-N-glycolylmuramate -> H+ + ADP C10H12N5O10P2 + Phosphate + UDP-N-glycolylmuramoyl-L-alanine  (cytosol)

8. UGMDDS2
   ATP C10H12N5O13P3 + D-Alanyl-D-alanine + UDP-N-glycolylmuramoyl-L-alanyl-D-gamma-glutamyl-meso-2,6-diaminopimelate -> H+ + ADP C10H12N5O10P2 + Phosphate + UDP-N-glycolylmuramoyl-L-alanyl-D-glutamyl-meso-2,6-diaminopimeloyl-D-alanyl-D-alanine  (cytosol)